One subsystem of Path2Models BMID000000141578, a genome-scale metabolic model of Anaeromyxobacter dehalogenans (strain 2CP-C): 20 reactions and 33 genes.
The model assigns no subsystems; reactions are grouped by the KEGG pathway of their KEGG reaction, so a group may be only a fragment of its pathway. Arrows are two-way because the pipeline did not curate directions.

- D-fructofuranose 1,6-bisphosphate(4-) ⇌ D-glyceraldehyde 3-phosphate + glycerone phosphate in the intracellular. D-fructose-1,6-bisphosphate D-glyceraldehyde-3-phosphate-lyase (glycerone-phosphate-forming) (EC 4.1.2.13), encoded by Adeh_2510 or MetaCyc_GI2Z_2541_MONOMER.
- H(+) + NADH(2-) + 3-phosphonato-D-glyceroyl phosphate(4-) ⇌ D-glyceraldehyde 3-phosphate + NAD(+) + phosphate in the intracellular. D-glyceraldehyde-3-phosphate:NAD+ oxidoreductase (phosphorylating) (EC 1.2.1.12, 1.2.1.13, 1.2.1.59), encoded by Adeh_1530 or MetaCyc_GI2Z_1547_MONOMER.
- glycerone phosphate ⇌ D-glyceraldehyde 3-phosphate in the intracellular. D-glyceraldehyde-3-phosphate aldose-ketose-isomerase (EC 5.3.1.1), encoded by Adeh_1532 or MetaCyc_GI2Z_1549_MONOMER.
- sedoheptulose 7-phosphate(2-) + D-glyceraldehyde 3-phosphate ⇌ D-xylulose 5-phosphate(2-) + D-ribose 5-phosphate in the intracellular. Sedoheptulose-7-phosphate:D-glyceraldehyde-3-phosphate glycolaldehyde transferase (EC 2.2.1.1), encoded by Adeh_0289 or MetaCyc_GI2Z_291_MONOMER.
- D-ribulose 5-phosphate(2-) ⇌ D-ribose 5-phosphate in the intracellular. D-ribose-5-phosphate aldose-ketose-isomerase (EC 5.3.1.20, 5.3.1.6), encoded by Adeh_2745 or MetaCyc_GI2Z_2785_MONOMER.
- D-xylulose 5-phosphate(2-) ⇌ D-ribulose 5-phosphate(2-) in the intracellular. D-Ribulose-5-phosphate 3-epimerase (EC 5.1.3.1), encoded by Adeh_3971 or MetaCyc_GI2Z_4029_MONOMER.
- D-xylulose 5-phosphate(2-) + D-erythrose 4-phosphate(2-) ⇌ D-glyceraldehyde 3-phosphate + beta-D-fructofuranose 6-phosphate(2-) in the intracellular. D-Fructose 6-phosphate:D-glyceraldehyde-3-phosphate glycolaldehyde transferase (EC 2.2.1.1), encoded by Adeh_0289 or MetaCyc_GI2Z_291_MONOMER.
- H(+) + 3-phosphonato-D-glyceroyl phosphate(4-) + NADPH ⇌ NADP(+) + D-glyceraldehyde 3-phosphate + phosphate in the intracellular. D-glyceraldehyde-3-phosphate:NADP+ oxidoreductase (phosphorylating) (EC 1.2.1.13, 1.2.1.59), encoded by Adeh_1530.
- CO(2) + pyruvate + NADPH ⇌ NADP(+) + (S)-malate in the intracellular. (S)-Malate:NADP+ oxidoreductase(oxaloacetate-decarboxylating) (EC 1.1.1.38, 1.1.1.39, 1.1.1.40, 4.1.1.3), encoded by Adeh_3930 or MetaCyc_GI2Z_3988_MONOMER.
- H(+) + NADH(2-) + oxaloacetate ⇌ NAD(+) + (S)-malate in the intracellular. (S)-malate:NAD+ oxidoreductase (EC 1.1.1.299, 1.1.1.37, 1.1.1.38), encoded by Adeh_1626 or Adeh_2226 or MetaCyc_GI2Z_1650_MONOMER or MetaCyc_GI2Z_2255_MONOMER.
- NAD(+) + (S)-malate ⇌ NADH(2-) + CO(2) + pyruvate in the intracellular. (S)-malate:NAD+ oxidoreductase (decarboxylating) (EC 1.1.1.38, 1.1.1.39, 1.1.1.40, 4.1.1.3), encoded by Adeh_3930 or MetaCyc_GI2Z_3988_MONOMER.
- CO(2) + ADP + phosphoenolpyruvate ⇌ ATP + oxaloacetate in the intracellular. ATP:oxaloacetate carboxy-lyase (transphosphorylating;phosphoenolpyruvate-forming) (EC 4.1.1.49), encoded by Adeh_3676.
- oxaloacetate + L-glutamate ⇌ 2-oxoglutarate + L-aspartate(1-) in the intracellular. L-Aspartate:2-oxoglutarate aminotransferase (EC 2.6.1.1), encoded by Adeh_0533 or Adeh_1731 or Adeh_2315 or MetaCyc_GI2Z_536_MONOMER or MetaCyc_GI2Z_1755_MONOMER.
- pyruvate + L-glutamate ⇌ 2-oxoglutarate + L-alanine zwitterion in the intracellular. L-Alanine:2-oxoglutarate aminotransferase (EC 2.6.1.2), encoded by Adeh_2109 or Adeh_2994.
- H(+) + oxaloacetate + phosphate ⇌ CO(2) + H2O + phosphoenolpyruvate in the intracellular. phosphate:oxaloacetate carboxy-lyase (adding phosphate;phosphoenolpyruvate-forming) (EC 4.1.1.31), encoded by Adeh_3676.
- pyruvate + ATP + phosphate ⇌ H(+) + diphosphate(3-) + AMP + phosphoenolpyruvate in the intracellular. ATP:pyruvate,phosphate phosphotransferase (EC 2.7.9.1), encoded by Adeh_4044 or MetaCyc_GI2Z_4102_MONOMER.
- H(+) + oxaloacetate + NADPH ⇌ NADP(+) + (S)-malate in the intracellular. (S)-malate:NADP+ oxidoreductase (EC 1.1.1.299, 1.1.1.82), encoded by Adeh_1626 or Adeh_2226.
- H2O + D-fructofuranose 1,6-bisphosphate(4-) ⇌ beta-D-fructofuranose 6-phosphate(2-) + phosphate in the intracellular. D-Fructose-1,6-bisphosphate 1-phosphohydrolase (EC 3.1.3.11), encoded by Adeh_1640 or Adeh_2085 or MetaCyc_GI2Z_1664_MONOMER.
- D-erythrose 4-phosphate(2-) + glycerone phosphate ⇌ sedoheptulose 1,7-bisphosphate(4-) in the intracellular. Sedoheptulose 1,7-bisphosphate D-glyceraldehyde-3-phosphate-lyase (EC 4.1.2.-, 4.1.2.13), encoded by Adeh_2510.
- 3-phosphonato-D-glyceroyl phosphate(4-) + ADP ⇌ 3-phospho-D-glycerate + ATP in the intracellular. ATP:3-phospho-D-glycerate 1-phosphotransferase (EC 2.7.2.3), encoded by Adeh_1531 or MetaCyc_GI2Z_1548_MONOMER.

Subsystem: Carbon fixation in photosynthetic organisms